Citrate cycle (TCA cycle) in Clostridium thermocellum (strain DSM 1313 / LMG 6656 / LQ8)
Subsystem of Path2Models BMID000000142707, a genome-scale metabolic model of Clostridium thermocellum (strain DSM 1313 / LMG 6656 / LQ8). It holds 21 reactions and 25 genes.
The model assigns no subsystems; reactions are grouped by the KEGG pathway of their KEGG reaction, so a group may be only a fragment of its pathway. Arrows are two-way because the pipeline did not curate directions.

reaction | equation | compartment | EC | gene rule | PMID
MNXR5404_i: oxalosuccinate carboxy-lyase (2-oxoglutarate-forming) | H(+) + oxalatosuccinate(3-) <=> CO(2) + 2-oxoglutarate | intracellular | 1.1.1.41, 1.1.1.42, 4.1.1.- | Clo1313_1944 | -
MNXR3972_i: 2-oxoglutarate:ferredoxin oxidoreductase (decarboxylating) | 2 H(+) + CO(2) + 2 reduced ferredoxin + succinyl-CoA(5-) <=> CoA + 2 oxidized ferredoxin + 2-oxoglutarate | intracellular | 1.2.7.3 | Clo1313_1353 or Clo1313_1354 or Clo1313_1355 or Clo1313_1356 | -
MNXR31728_i: Isocitrate:NAD+ oxidoreductase (decarboxylating) | NAD(+) + isocitrate(3-) <=> NADH(2-) + CO(2) + 2-oxoglutarate | intracellular | 1.1.1.286, 1.1.1.41 | Clo1313_1944 | -
MNXR59171_i: R00621 | 2 H(+) + 2-oxoglutarate + Thiamine diphosphate <=> CO(2) + 3-Carboxy-1-hydroxypropyl-ThPP | intracellular | 1.2.4.2 | Clo1313_1353 or Clo1313_1354 or Clo1313_1355 or Clo1313_1356 | -
MNXR59473_i: R03316 | [Dihydrolipoyllysine-residue succinyltransferase] S-succinyldihydrolipoyllysine + Thiamine diphosphate <=> 3-Carboxy-1-hydroxypropyl-ThPP + Enzyme N6-(lipoyl)lysine | intracellular | 1.2.4.2 | Clo1313_1353 or Clo1313_1354 or Clo1313_1355 or Clo1313_1356 | -
MNXR60456_i: enzyme N6-(dihydrolipoyl)lysine:NAD+ oxidoreductase | H(+) + NADH(2-) + Enzyme N6-(lipoyl)lysine <=> dihydrolipoylprotein + NAD(+) | intracellular | 1.8.1.4 | Clo1313_1353 or Clo1313_1354 or Clo1313_1355 or Clo1313_1356 or Clo1313_0020 or Clo1313_0021 or Clo1313_0022 or Clo1313_0023 or Clo1313_0382 or Clo1313_0383 or Clo1313_0384 or Clo1313_0385 | -
MNXR15076_i: succinyl-CoA:enzyme N6-(dihydrolipoyl)lysine S-succinyltransferase | dihydrolipoylprotein + succinyl-CoA(5-) <=> CoA + [Dihydrolipoyllysine-residue succinyltransferase] S-succinyldihydrolipoyllysine | intracellular | 2.3.1.61 | Clo1313_1353 or Clo1313_1354 or Clo1313_1355 or Clo1313_1356 | -
MNXR15075_i: acetyl-CoA:enzyme N6-(dihydrolipoyl)lysine S-acetyltransferase | dihydrolipoylprotein + acetyl-CoA(4-) <=> CoA + [Dihydrolipoyllysine-residue acetyltransferase] S-acetyldihydrolipoyllysine | intracellular | 2.3.1.12 | Clo1313_0020 or Clo1313_0021 or Clo1313_0022 or Clo1313_0023 or Clo1313_0382 or Clo1313_0383 or Clo1313_0384 or Clo1313_0385 | -
MNXR59470_i: R03270 | H(+) + [Dihydrolipoyllysine-residue acetyltransferase] S-acetyldihydrolipoyllysine + Thiamine diphosphate <=> 2-Hydroxyethyl-ThPP + Enzyme N6-(lipoyl)lysine | intracellular | 1.2.4.1 | Clo1313_0020 or Clo1313_0021 or Clo1313_0022 or Clo1313_0023 or Clo1313_0382 or Clo1313_0383 or Clo1313_0384 or Clo1313_0385 | -
MNXR59103_i: pyruvate:thiamin diphosphate acetaldehydetransferase (decarboxylating) | H(+) + H(+) + pyruvate + Thiamine diphosphate <=> CO(2) + 2-Hydroxyethyl-ThPP | intracellular | 1.2.4.1, 2.2.1.6, 4.1.1.1 | Clo1313_0099 or Clo1313_0100 or Clo1313_0305 or Clo1313_0020 or Clo1313_0021 or Clo1313_0022 or Clo1313_0023 or Clo1313_0382 or Clo1313_0383 or Clo1313_0384 or Clo1313_0385 | -
MNXR55831_i: GTP:oxaloacetate carboxy-lyase (adding GTP;phosphoenolpyruvate-forming) | H(+) + oxaloacetate + GTP <=> CO(2) + GDP(2-) + phosphoenolpyruvate | intracellular | 4.1.1.32 | Clo1313_0415 | -
MNXR57656_i: ITP:oxaloacetate carboxy-lyase (adding ITP; phosphoenolpyruvate-forming) | H(+) + CO(2) + phosphoenolpyruvate + IDP <=> ITP(3-) + oxaloacetate | intracellular | 4.1.1.32, 4.1.1.49 | Clo1313_0415 | -
MNXR1298_i: acetyl-CoA:oxaloacetate C-acetyltransferase (thioester-hydrolysing) | H2O + acetyl-CoA(4-) + oxaloacetate <=> H(+) + CoA + citrate | intracellular | 2.3.3.1, 2.3.3.3, 4.1.3.7 | Clo1313_0578 | -
MNXR443_i: citrate hydro-lyase (cis-aconitate-forming) | H2O + cis-aconitate(3-) <=> citrate | intracellular | 4.2.1.3, 4.2.1.4 | Clo1313_0709 | -
MNXR389_i: acetyl-CoA:oxaloacetate C-acetyltransferase [(pro-S)-carboxymethyl-forming, ADP-phosphorylating] | CoA + citrate + ATP <=> acetyl-CoA(4-) + oxaloacetate + ADP + phosphate | intracellular | 2.3.3.8, 4.1.3.6 | Clo1313_0578 | -
MNXR56605_i: pyruvate:ferredoxin 2-oxidoreductase (CoA-acetylating) | H(+) + CO(2) + reduced ferredoxin + acetyl-CoA(4-) <=> CoA + oxidized ferredoxin + pyruvate | intracellular | 1.2.7.-, 1.2.7.1 | Clo1313_0020 or Clo1313_0021 or Clo1313_0022 or Clo1313_0023 or Clo1313_0382 or Clo1313_0383 or Clo1313_0384 or Clo1313_0385 or Clo1313_0673 or Clo1313_1717 | -
MNXR4112_i: Pyruvate:carbon-dioxide ligase (ADP-forming) | pyruvate + ATP + bicarbonate <=> H(+) + oxaloacetate + ADP + phosphate | intracellular | 6.4.1.1 | Clo1313_1523 or Clo1313_1712 | -
MNXR4383_i: ATP:oxaloacetate carboxy-lyase (transphosphorylating;phosphoenolpyruvate-forming) | CO(2) + ADP + phosphoenolpyruvate <=> ATP + oxaloacetate | intracellular | 4.1.1.49 | Clo1313_0415 | -
MNXR35657_i: Isocitrate:NADP+ oxidoreductase | H(+) + oxalatosuccinate(3-) + NADPH <=> NADP(+) + isocitrate(3-) | intracellular | 1.1.1.42 | Clo1313_1944 | -
MNXR30609_i: isocitrate hydro-lyase (cis-aconitate-forming) | H2O + cis-aconitate(3-) <=> isocitrate(3-) | intracellular | 4.2.1.3 | Clo1313_0709 | -
MNXR2338_i: (S)-malate hydro-lyase (fumarate-forming) | H2O + fumarate(2-) <=> (S)-malate | intracellular | 4.2.1.2 | Clo1313_0640 or Clo1313_0641 | -